Quorum sensing - Wigglesworthia glossinidia endosymbiont of Glossina brevipalpis
KEGG pathway wbr02024
Organism: Wigglesworthia glossinidia endosymbiont of Glossina brevipalpis (Prokaryotes > Bacteria > Enterobacteria > Wigglesworthia)
Genes are placed on KEGG's reference pathway by orthology. The organism may not use every step.
Class: Cellular Processes > Cellular community - prokaryotes

Genes
* hfq: Regulatory functions [K03666]
* aroF: Amino acid biosynthesis [K01626; EC 2.5.1.54]
* flhD: Cellular processes [K02403]
* flhC: Cellular processes [K02402]
* ribA: Biosynthesis of cofactors, prosthetic groups, and carrier [K01497; EC 3.5.4.25]
* ribD: Biosynthesis of cofactors, prosthetic groups, and carrier [K11752; EC 3.5.4.26, 1.1.1.193]
* yidC: Unknown function [K03217]
* secE: Protein fate [K03073]
* secG: Protein fate [K03075]
* prlA: Protein fate [K03076]
* yajC: Protein fate [K03210]
* secA: Protein fate [K03070; EC 7.4.2.8]
* ftsY: Cellular processes [K03110]
* ffh: Protein fate [K03106; EC 3.6.5.4]
